Path2Models BMID000000141153: Porphyrin and chlorophyll metabolism
Organism: Chlorobium limicola (strain DSM 245 / NBRC 103803)
67 reactions and 93 genes.
The model assigns no subsystems; reactions are grouped by the KEGG pathway of their KEGG reaction, so a group may be only a fragment of its pathway. Arrows are two-way because the pipeline did not curate directions.

reaction | equation | compartment | EC | gene rule | PMID
R06271 | 2 H(+) + divinyl protochlorophyllide a ⇌ monovinyl protochlorophyllide a | intracellular | - | Clim_2191 | -
ATP-dependent ferredoxin:protochlorophyllide-a 7,8-oxidoreductase | reduced ferredoxin + 2 ATP + chlorophyllide a ⇌ oxidized ferredoxin + 2 ADP + 2 phosphate + monovinyl protochlorophyllide a | intracellular | 1.3.7.7 | Clim_2192 or Clim_2193 or Clim_2194 or MetaCyc_GHUH_2242_MONOMER or MetaCyc_GHUH_2243_MONOMER | -
chlorophyllide-a:NADP+ oxidoreductase | H(+) + NADPH + divinyl protochlorophyllide a ⇌ NADP(+) + monovinyl protochlorophyllide a | intracellular | 1.3.1.33, 1.3.1.75 | Clim_2191 or MetaCyc_GHUH_2287_MONOMER | -
Chlorophyllide-a:NADP+ 7,8-oxidoreductase | H(+) + NADPH + monovinyl protochlorophyllide a ⇌ NADP(+) + chlorophyllide a | intracellular | 1.3.1.33 | Clim_2192 or Clim_2193 or Clim_2194 | -
chlorophyllide-a:phytyl-diphosphate phytyltransferase | H(+) + diphosphate(3-) + chlorophyll a ⇌ H(+) + chlorophyllide a + Phytyl diphosphate | intracellular | 2.5.1.62, 3.1.1.14 | Clim_0630 or Clim_1155 | -
3-vinylbacteriochlorophyllide-a:ferredoxin oxidoreductase | reduced ferredoxin + chlorophyllide a ⇌ 3-Vinylbacteriochlorophyllide a + oxidized ferredoxin | intracellular | - | Clim_0157 or Clim_0897 or Clim_2035 | -
3-hydroxyethylbacteriochlorophyllide-a hydro-lyase (3-vinylbacteriochlorophyllide-a-forming) | 3-Vinylbacteriochlorophyllide a + H2O ⇌ 3-Hydroxyethylbacteriochlorophyllide a | intracellular | 4.2.1.- | Clim_0899 | -
3-hydroxyethylbacteriochlorophyllide-a:ferredoxin oxidoreductase | reduced ferredoxin + 3-hydroxyethylchlorophyllide a ⇌ oxidized ferredoxin + 3-Hydroxyethylbacteriochlorophyllide a | intracellular | - | Clim_0157 or Clim_0897 or Clim_2035 | -
R09055 | 3-Hydroxyethylbacteriochlorophyllide a ⇌ Bacteriochlorophyllide a | intracellular | 1.-.-.- | Clim_0898 | -
R09058 | 3 H(+) + H(+) + Geranylgeranyl diphosphate + 3 NADPH + Bacteriochlorophyllide a ⇌ diphosphate(3-) + bacteriochlorophyll a + 3 NADP(+) | intracellular | - | Clim_0630 or Clim_1155 or Clim_0022 | -
L-glutamate-semialdehyde: NADP+ oxidoreductase(L-glutamyl-tRNA(Glu)-forming) | H(+) + NADPH + L-glutamyl-tRNA(Glu) ⇌ (S)-4-amino-5-oxopentanoic acid zwitterion + NADP(+) + tRNA(Glu) | intracellular | 1.2.1.70 | Clim_0894 or MetaCyc_GHUH_926_MONOMER | -
(S)-4-Amino-5-oxopentanoate 4,5-aminomutase | 5-aminolevulinate ⇌ (S)-4-amino-5-oxopentanoic acid zwitterion | intracellular | 5.4.3.8 | Clim_2394 or MetaCyc_GHUH_2445_MONOMER | -
R09057 | 3 H(+) + Bacteriochlorophyllide b + Geranylgeranyl diphosphate + 3 NADPH ⇌ diphosphate(3-) + 3 NADP(+) + Bacterio-chlorophyll b | intracellular | - | Clim_0630 or Clim_1155 or Clim_0022 | -
magnesium-protoporphyrin-IX 13-monomethyl ester,NADPH:oxygen oxidoreductase (hydroxylating) | H2O + NADP(+) + 131-hydroxy-magnesium-protoporphyrin IX 13-monomethyl ester ⇌ H(+) + dioxygen + NADPH + magnesium-protoporphyrin IX 13-monomethyl ester | intracellular | 1.14.13.81 | Clim_2158 | -
R06268 | H2O + an oxidized electron acceptor + magnesium-protoporphyrin IX 13-monomethyl ester ⇌ AH2 + 131-hydroxy-magnesium-protoporphyrin IX 13-monomethyl ester | intracellular | - | Clim_2158 | -
R06270 | AH2 + divinyl protochlorophyllide a ⇌ an oxidized electron acceptor + 131-oxo-magnesium-protoporphyrin IX 13-monomethyl ester | intracellular | - | Clim_2158 | -
R06269 | AH2 + 131-oxo-magnesium-protoporphyrin IX 13-monomethyl ester ⇌ an oxidized electron acceptor + 131-hydroxy-magnesium-protoporphyrin IX 13-monomethyl ester | intracellular | - | Clim_2158 | -
magnesium-protoporphyrin-IX 13-monomethyl ester,NADPH:oxygen oxidoreductase (hydroxylating) | 2 H2O + NADP(+) + 131-oxo-magnesium-protoporphyrin IX 13-monomethyl ester ⇌ H(+) + dioxygen + NADPH + 131-hydroxy-magnesium-protoporphyrin IX 13-monomethyl ester | intracellular | 1.14.13.81 | Clim_2158 | -
Fe(II):oxygen oxidoreductase | 4 H(+) + 4 Fe(2+) + dioxygen ⇌ 4 Fe(3+) + 2 H2O | intracellular | 1.16.3.1 | Clim_1860 | -
protoporphyrinogen-IX:oxygen oxidoreductase | 3 hydrogen peroxide + Protoporphyrin ⇌ protoporphyrinogen(2-) + 3 dioxygen | intracellular | 1.3.3.4 | Clim_0884 | -
Coproporphyrinogen:oxygen oxidoreductase(decarboxylating) | 2 H(+) + dioxygen + coproporphyrinogen III(4-) ⇌ 2 CO(2) + 2 H2O + protoporphyrinogen(2-) | intracellular | 1.3.3.3 | Clim_1952 or Clim_2187 | -
coproporphyrinogen-III:S-adenosyl-L-methionine oxidoreductase(decarboxylating) | 2 CO(2) + 2 5'-deoxyadenosine + protoporphyrinogen(2-) + 2 L-methionine zwitterion ⇌ 2 S-adenosyl-L-methionine + coproporphyrinogen III(4-) | intracellular | 1.3.99.22 | Clim_1952 or Clim_2187 or MetaCyc_GHUH_2000_MONOMER or MetaCyc_GHUH_2236_MONOMER | -
S-adenosyl-L-methionine:magnesium-protoporphyrin-IX O-methyltransferase | S-adenosyl-L-homocysteine + magnesium-protoporphyrin IX 13-monomethyl ester ⇌ S-adenosyl-L-methionine + Mg-protoporphyrin | intracellular | 2.1.1.11 | Clim_2157 or MetaCyc_GHUH_2206_MONOMER | -
S-adenosyl-L-methionine:uroporphyrin-III C-methyltransferase | H(+) + 2 S-adenosyl-L-homocysteine + dihydrosirohydrochlorin ⇌ 2 S-adenosyl-L-methionine + uroporphyrinogen III(8-) | intracellular | 2.1.1.107 | Clim_0709 or Clim_1009 | -
S-adenosyl-L-methionine:cobalt-factor-II C20-methyltransferase | H(+) + S-adenosyl-L-homocysteine + cobalt-factor III ⇌ S-adenosyl-L-methionine + cobalt-sirohydrochlorin | intracellular | 2.1.1.151 | Clim_1011 | -
S-adenosyl-L-methionine:precorrin-4 C20-methyltransferase | H(+) + precorrin-3A(7-) + S-adenosyl-L-homocysteine ⇌ S-adenosyl-L-methionine + dihydrosirohydrochlorin | intracellular | 2.1.1.130 | Clim_1011 | -
S-Adenosyl-L-methionine:1-precorrin-6Y C5,15-methyltransferase (C-12-decarboxylating) | 2 H(+) + CO(2) + precorrin-8X(7-) + 2 S-adenosyl-L-homocysteine ⇌ 2 S-adenosyl-L-methionine + precorrin-6B | intracellular | 2.1.1.132 | Clim_1013 or MetaCyc_GHUH_1043_MONOMER | -
R09062 | S-adenosyl-L-homocysteine + Bacteriochlorophyllide d ⇌ 3-Vinylbacteriochlorophyllide d + S-adenosyl-L-methionine + H2O | intracellular | - | Clim_1516 or Clim_1975 or Clim_0899 or Clim_1974 | -
S-adenosyl-L-methionine:bacteriochlorophyllide-d C20-methyltransferase | H(+) + Bacteriochlorophyllide c + S-adenosyl-L-homocysteine ⇌ S-adenosyl-L-methionine + Bacteriochlorophyllide d | intracellular | 2.1.1.- | Clim_2496 | -
trans,trans-farnesyl-diphosphate:bacteriochlorophyllide-d farnesyltransferase | Farnesyl diphosphate + Bacteriochlorophyllide d ⇌ diphosphate(3-) + Bacteriochlorophyll d | intracellular | 2.5.1.- | Clim_2172 | -
L-glutamate:tRNA(Glu) ligase (AMP-forming) | ATP + L-glutamate + tRNA(Glu) ⇌ diphosphate(3-) + AMP + L-glutamyl-tRNA(Glu) | intracellular | 6.1.1.17, 6.1.1.24 | Clim_0359 or MetaCyc_GHUH_380_MONOMER | -
R05222 | H(+) + GTP + adenosylcobinamide phosphate(1-) ⇌ diphosphate(3-) + adenosylcobinamide-GDP | intracellular | 2.7.7.62 | Clim_1078 or MetaCyc_GHUH_1108_MONOMER | -
R05223 | H(+) + GMP(3-) + adenosylcobalamin ⇌ adenosylcobinamide-GDP + alpha-ribazole | intracellular | 2.7.8.26 | Clim_1081 or MetaCyc_GHUH_1111_MONOMER | -
R04594 | alpha-ribazole + phosphate ⇌ alpha-ribazole 5'-phosphate(2-) + H2O | intracellular | 3.1.3.73 | - | -
Nicotinate-nucleotide:dimethylbenzimidazole phospho-D-ribosyltransferase | H(+) + alpha-ribazole 5'-phosphate(2-) + nicotinate ⇌ 5,6-dimethylbenzimidazole + nicotinate beta-D-ribonucleotide | intracellular | 2.4.2.21 | Clim_1079 or MetaCyc_GHUH_1109_MONOMER | -
chlorophyllide-b:phytyl-diphosphate phytyltransferase | H(+) + chlorophyll b + diphosphate(3-) ⇌ H(+) + Phytyl diphosphate + chlorophyllide b | intracellular | 2.5.1.-, 2.5.1.62 | Clim_0630 or Clim_1155 | -
chlorophyll chlorophyllidohydrolase | H(+) + phytol + chlorophyllide b ⇌ chlorophyll b + H2O | intracellular | 3.1.1.14 | Clim_0630 or Clim_1155 | -
trans,trans-farnesyl-diphosphate:bacteriochlorophyllide-c farnesyltransferase | diphosphate(3-) + Bacteriochlorophyll c ⇌ Bacteriochlorophyllide c + Farnesyl diphosphate | intracellular | 2.5.1.- | Clim_2172 | -
S-adenosyl-L-methionine:precorrin-4 C11 methyltransferase | H(+) + precorrin-5(8-) + S-adenosyl-L-homocysteine ⇌ precorrin-4(8-) + S-adenosyl-L-methionine | intracellular | 2.1.1.133 | MetaCyc_GHUH_1044_MONOMER | -
S-Adenosyl-L-methionine:uroporphyrin-III C-methyltransferase | H(+) + NADH(2-) + sirohydrochlorin ⇌ NAD(+) + dihydrosirohydrochlorin | intracellular | 1.3.1.76, 2.1.1.107 | Clim_0708 | -
sirohydrochlorin cobalt-lyase | H(+) + cobalt-sirohydrochlorin ⇌ Co(2+) + sirohydrochlorin | intracellular | 4.99.1.3 | Clim_1010 or MetaCyc_GHUH_1040_MONOMER | -
hydrogenobyrinic-acid-a,c-diamide:cobalt cobalt-ligase (ADP-forming) | H2O + ATP + Co(2+) + hydrogenobyrinate a,c-diamide ⇌ 3 H(+) + ADP + phosphate + cob(II)yrinic acid a,c diamide(4-) | intracellular | 6.6.1.2 | Clim_1018 or Clim_1022 or MetaCyc_GHUH_1048_MONOMER or MetaCyc_GHUH_1052_MONOMER or MetaCyc_GHUH_2203_MONOMER or MetaCyc_GHUH_2205_MONOMER | -
cobyrinate:L-glutamine amido-ligase (ADP-forming) | 2 H(+) + 2 ADP + 2 L-glutamate + 2 phosphate + cob(II)yrinic acid a,c diamide(4-) ⇌ cob(II)yrinate(6-) + 2 H2O + 2 ATP + 2 L-glutamine zwitterion | intracellular | 6.3.5.11 | Clim_0252 or Clim_0692 | -
R05224 | 2 H2O + 2 ATP + 2 L-glutamine zwitterion + hydrogenobyrinate ⇌ 2 H(+) + 2 ADP + 2 L-glutamate + 2 phosphate + hydrogenobyrinate a,c-diamide | intracellular | 6.3.5.9 | Clim_0252 or Clim_0692 or MetaCyc_GHUH_270_MONOMER or MetaCyc_GHUH_720_MONOMER or MetaCyc_GHUH_1301_MONOMER or MetaCyc_GHUH_2105_MONOMER | -
R05225 | 4 H(+) + 4 ADP + adenosylcobyrate + 4 L-glutamate + 4 phosphate ⇌ adenosylcob(III)yrinate a,c-diamide + 4 H2O + 4 ATP + 4 L-glutamine zwitterion | intracellular | 6.3.5.10 | Clim_1066 or MetaCyc_GHUH_1096_MONOMER | -
ATP:cob(I)yrinic acid-a,c-diamide Cobeta-adenosyltransferase | H(+) + ATP + Cob(I)yrinate a,c diamide ⇌ adenosylcob(III)yrinate a,c-diamide + triphosphate(4-) | intracellular | 2.5.1.17 | Clim_1069 | -
ATP:cobinamide Cobeta-adenosyltransferase | H(+) + cob(I)inamide + ATP ⇌ triphosphate(4-) + adenosylcobinamide | intracellular | 2.5.1.17 | Clim_1069 or MetaCyc_GHUH_1099_MONOMER | -
R05221 | H(+) + ADP + adenosylcobinamide phosphate(1-) ⇌ ATP + adenosylcobinamide | intracellular | 2.7.1.156 | Clim_1078 | -
R06558 | H(+) + GTP + adenosylcobinamide ⇌ H(+) + GDP(2-) + adenosylcobinamide phosphate(1-) | intracellular | 2.7.1.156 | Clim_1078 | -
adenosylcobyric acid:(R)-1-aminopropan-2-yl phosphate ligase | H(+) + ADP + adenosylcobinamide phosphate(1-) + phosphate ⇌ (R)-1-ammoniopropan-2-yl phosphate(1-) + ATP + adenosylcobyrate | intracellular | 6.3.1.10 | Clim_1068 or MetaCyc_GHUH_1098_MONOMER | -
adenosylcobyric acid:(R)-1-aminopropan-2-ol ligase (ADP-forming) | H(+) + adenosylcobinamide + ADP + phosphate ⇌ (2R)-2-hydroxypropylammonium + ATP + adenosylcobyrate | intracellular | 6.3.1.10 | Clim_1068 | -
adenosylcobinamide amidohydrolase | H2O + adenosylcobinamide ⇌ (2R)-2-hydroxypropylammonium + adenosylcobyrate | intracellular | 3.5.1.90 | Clim_1068 | -
L-threonine-O-3-phosphate carboxy-lyase | H(+) + O-phosphonato-L-threonine(2-) ⇌ CO(2) + (R)-1-ammoniopropan-2-yl phosphate(1-) | intracellular | 4.1.1.81 | Clim_1067 or MetaCyc_GHUH_1097_MONOMER | -
Uroporphyrinogen-III carboxy-lyase | 4 H(+) + uroporphyrinogen III(8-) ⇌ 4 CO(2) + coproporphyrinogen III(4-) | intracellular | 4.1.1.37 | Clim_2341 or MetaCyc_GHUH_2392_MONOMER | -
Uroporphyrinogen I carboxy-lyase | 4 H(+) + uroporphyrinogen I ⇌ 4 CO(2) + coproporphyrinogen I | intracellular | 4.1.1.37 | Clim_2341 or MetaCyc_GHUH_2392_MONOMER | -
ATP:cob(I)alamin Co-beta-adenosyltransferase | H(+) + ATP + cob(I)alamin ⇌ triphosphate(4-) + adenosylcobalamin | intracellular | 2.5.1.17 | MetaCyc_GHUH_1099_MONOMER | -
S-Adenosyl-L-methionine:uroporphyrin-III C-methyltransferase | H(+) + 2 H(+) + siroheme ⇌ Fe(2+) + sirohydrochlorin | intracellular | 4.99.1.4 | Clim_0708 or MetaCyc_GHUH_736_MONOMER | -
protoheme ferro-lyase (protoporphyrin-forming) | 2 H(+) + heme b ⇌ Fe(2+) + Protoporphyrin | intracellular | 4.99.1.1 | Clim_0841 or Clim_2010 or MetaCyc_GHUH_871_MONOMER or MetaCyc_GHUH_2058_MONOMER | -
Magnesium-protoporphyrin IX chelatase | H2O + ATP + Mg(2+) + Protoporphyrin ⇌ 3 H(+) + ADP + phosphate + Mg-protoporphyrin | intracellular | 6.6.1.1 | Clim_1020 or Clim_1021 or Clim_1492 or Clim_1493 or Clim_2154 or Clim_2156 or MetaCyc_GHUH_633_MONOMER or MetaCyc_GHUH_1050_MONOMER or MetaCyc_GHUH_1051_MONOMER or MetaCyc_GHUH_1528_MONOMER or MetaCyc_GHUH_1529_MONOMER | -
protoporphyrinogen IX:menaquinone oxidoreductase | Protoporphyrin + 3 Menaquinol ⇌ protoporphyrinogen(2-) + 3 Menaquinone | intracellular | 1.3.5.3 | Clim_0884 | -
Hydroxymethylbilane hydro-lyase(cyclizing) | H2O + uroporphyrinogen III(8-) ⇌ preuroporphyrinogen(8-) | intracellular | 4.2.1.75 | Clim_0709 or Clim_0892 | -
porphobilinogen:(4-[2-carboxyethyl]-3-[carboxymethyl]pyrrol-2-yl)methyltransferase (hydrolysing) | H2O + 4 porphobilinogen(1-) ⇌ 4 NH4(+) + preuroporphyrinogen(8-) | intracellular | 2.5.1.61, 4.2.1.24, 4.3.1.8 | Clim_0893 | -
magnesium-protoporphyrin-IX 13-monomethyl ester,NADPH:oxygen oxidoreductase (hydroxylating) | 2 H2O + NADP(+) + divinyl protochlorophyllide a ⇌ H(+) + dioxygen + NADPH + 131-oxo-magnesium-protoporphyrin IX 13-monomethyl ester | intracellular | 1.14.13.81 | Clim_2158 | -
3-hydroxyethylchlorophyllide-a hydro-lyase (chlorophyllide-a-forming) | H2O + chlorophyllide a ⇌ 3-hydroxyethylchlorophyllide a | intracellular | 4.2.1.- | Clim_0899 | -
chlorophyll chlorophyllidohydrolase | H2O + chlorophyll a ⇌ H(+) + phytol + chlorophyllide a | intracellular | 3.1.1.14 | Clim_0630 or Clim_1155 | -
5-aminolevulinate hydro-lyase (adding 5-aminolevulinate and cyclizing; porphobilinogen-forming) | H(+) + 2 H2O + porphobilinogen(1-) ⇌ 2 5-aminolevulinate | intracellular | 4.2.1.24 | Clim_0882 or MetaCyc_GHUH_914_MONOMER | -
Precorrin 8X 11,12-methylmutase | H(+) + precorrin-8X(7-) ⇌ hydrogenobyrinate | intracellular | 5.4.1.2 | MetaCyc_GHUH_1042_MONOMER | -

Genes: Clim_1952, Clim_2187, MetaCyc_GHUH_2000_MONOMER, MetaCyc_GHUH_2236_MONOMER, Clim_2191, Clim_2158, Clim_0630, Clim_1155, Clim_2192, Clim_2193, Clim_2194, MetaCyc_GHUH_2242_MONOMER, MetaCyc_GHUH_2243_MONOMER, Clim_0841, Clim_2010, MetaCyc_GHUH_871_MONOMER, MetaCyc_GHUH_2058_MONOMER, Clim_1860, Clim_2157, MetaCyc_GHUH_2206_MONOMER, Clim_1020, Clim_1021, Clim_1492, Clim_1493, Clim_2154, Clim_2156, MetaCyc_GHUH_633_MONOMER, MetaCyc_GHUH_1050_MONOMER, MetaCyc_GHUH_1051_MONOMER, MetaCyc_GHUH_1528_MONOMER, MetaCyc_GHUH_1529_MONOMER, Clim_0884, Clim_2341, MetaCyc_GHUH_2392_MONOMER, Clim_0709, Clim_0892, Clim_1009, Clim_0893, Clim_0882, MetaCyc_GHUH_914_MONOMER, Clim_2394, MetaCyc_GHUH_2445_MONOMER, Clim_0894, MetaCyc_GHUH_926_MONOMER, Clim_0359, MetaCyc_GHUH_380_MONOMER, Clim_0708, MetaCyc_GHUH_736_MONOMER, Clim_1010, MetaCyc_GHUH_1040_MONOMER, Clim_1011, Clim_0252, Clim_0692, MetaCyc_GHUH_270_MONOMER, MetaCyc_GHUH_720_MONOMER, MetaCyc_GHUH_1301_MONOMER, MetaCyc_GHUH_2105_MONOMER, Clim_1018, Clim_1022, MetaCyc_GHUH_1048_MONOMER, MetaCyc_GHUH_1052_MONOMER, MetaCyc_GHUH_2203_MONOMER, MetaCyc_GHUH_2205_MONOMER, Clim_1069, Clim_1066, MetaCyc_GHUH_1096_MONOMER, MetaCyc_GHUH_1099_MONOMER, Clim_1078, MetaCyc_GHUH_1108_MONOMER, Clim_1067, MetaCyc_GHUH_1097_MONOMER, Clim_1081, MetaCyc_GHUH_1111_MONOMER, Clim_1079, MetaCyc_GHUH_1109_MONOMER, Clim_1068, MetaCyc_GHUH_1098_MONOMER, Clim_1013, MetaCyc_GHUH_1043_MONOMER, Clim_0157, Clim_0897, Clim_2035, Clim_0899, Clim_0898, Clim_0022, Clim_1516, Clim_1975, Clim_1974, Clim_2172, Clim_2496, MetaCyc_GHUH_2287_MONOMER, MetaCyc_GHUH_1042_MONOMER, MetaCyc_GHUH_1044_MONOMER